2-oxoglutarate decarboxylation to succinyl-CoA in Ectocarpus
Subsystem of phaeogem Ectocarpus sp3 FEMALE, a genome-scale metabolic model of Ectocarpus. It holds 3 reactions and 9 genes.

1. oxoglutarate dehydrogenase (succinyl-transferring) (2OXOGLUTDECARB-RXN)
   2-oxoglutarate + a [2-oxoglutarate dehydrogenase E2 protein] N6-lipoyl-L-lysine + H+ → a [2-oxoglutarate dehydrogenase E2 protein] N6-S-succinyldihydrolipoyl-L-lysine + CO2  (cytosol)
   Genes: (Ecto_sp3_F_contig7913_16075_1 and Ecto_sp3_F_contig7913_16076_1 and Ecto_sp3_F_contig45473_11712_1) or (Ecto_sp3_F_contig5613_13418_1) or (Ecto_sp3_F_contig45473_11712_1) or (Ecto_sp3_F_contig7913_16075_1) or (Ecto_sp3_F_contig7913_16076_1 and Ecto_sp3_F_contig45473_11712_1) or (Ecto_sp3_F_contig7913_16076_1)

2. dihydrolipoamide S-succinyltransferase (RXN0-1147)
   coenzyme A + a [2-oxoglutarate dehydrogenase E2 protein] N6-S-succinyldihydrolipoyl-L-lysine → succinyl-CoA + a [2-oxoglutarate dehydrogenase E2 protein] N6-dihydrolipoyl-L-lysine  (cytosol)
   Genes: (Ecto_sp3_F_contig24928_7509_1) or (Ecto_sp3_F_contig4008_10798_1)

3. RXN-7716
   a [2-oxoglutarate dehydrogenase E2 protein] N6-dihydrolipoyl-L-lysine + NAD+ → a [2-oxoglutarate dehydrogenase E2 protein] N6-lipoyl-L-lysine + NADH + H+  (cytosol)
   Genes: (Ecto_sp3_F_contig2178_6559_1) or (Ecto_sp3_F_contig5613_13418_1) or (Ecto_sp3_F_contig664_14704_1) or (Ecto_sp3_F_contig5755_13626_1)

Genes: Ecto_sp3_F_contig7913_16075_1, Ecto_sp3_F_contig7913_16076_1, Ecto_sp3_F_contig45473_11712_1, Ecto_sp3_F_contig5613_13418_1, Ecto_sp3_F_contig2178_6559_1, Ecto_sp3_F_contig664_14704_1, Ecto_sp3_F_contig5755_13626_1, Ecto_sp3_F_contig24928_7509_1, Ecto_sp3_F_contig4008_10798_1